Flagellar assembly - Pseudomonas putida W619
KEGG pathway ppw02040
Organism: Pseudomonas putida W619 (Prokaryotes > Bacteria > other Gammaproteobacteria > Pseudomonas)
The steps and any description are KEGG's general ones. This genome's genes are matched to them by orthology.
Class: Cellular Processes > Cell motility

Genes:
PputW619_3695: flagellar hook-basal body complex subunit FliE [K02408]
PputW619_3694: flagellar M-ring protein FliF [K02409]
PputW619_3693: flagellar motor switch protein FliG [K02410]
PputW619_3692: flagellar assembly protein FliH [K02411]
PputW619_3691: flagellar protein export ATPase FliI [K02412; EC 7.4.2.8]
PputW619_3690: flagellar export protein FliJ [K02413]
PputW619_3686: flagellar hook-length control protein [K02414]
PputW619_3685: flagellar basal body-associated protein FliL [K02415]
PputW619_5032: flagellar basal body-associated protein FliL [K02415]
PputW619_3684: flagellar motor switch protein FliM [K02416]
PputW619_3683: flagellar motor switch protein FliN [K02417]
PputW619_3682: flagellar biosynthesis protein FliO [K02418]
PputW619_3681: flagellar biosynthetic protein FliP [K02419]
PputW619_3680: flagellar biosynthetic protein FliQ [K02420]
PputW619_3679: flagellar biosynthetic protein FliR [K02421]
PputW619_3670: flagellar biosynthesis protein FlhA [K02400]
PputW619_3678: flagellar biosynthetic protein FlhB [K02401]
PputW619_3735: flagella basal body P-ring formation protein FlgA [K02386]
PputW619_3732: flagellar basal-body rod protein FlgB [K02387]
PputW619_3731: flagellar basal-body rod protein FlgC [K02388]
PputW619_3730: flagellar hook capping protein [K02389]
PputW619_3729: flagellar basal body FlaE domain protein [K02390]
PputW619_3727: flagellar basal-body rod protein FlgF [K02391]
PputW619_3726: flagellar basal-body rod protein FlgG [K02392]
PputW619_3725: flagellar L-ring protein [K02393]
PputW619_3724: flagellar P-ring protein [K02394]
PputW619_3723: flagellar rod assembly protein/muramidase FlgJ [K02395]
PputW619_3722: flagellar hook-associated protein FlgK [K02396]
PputW619_3721: flagellar hook-associated protein 3 [K02397]
PputW619_1116: OmpA/MotB domain protein [K21218]
PputW619_3703: flagellin domain protein [K02406]
PputW619_3701: flagellar hook-associated 2 domain protein [K02407]
PputW619_3700: flagellar protein FliS [K02422]
PputW619_3699: flagellar protein, FliT [K02423]
PputW619_3662: MotA/TolQ/ExbB proton channel [K02556]
PputW619_4697: flagellar motor MotA protein [K02556]
PputW619_3661: OmpA/MotB domain protein [K02557]
PputW619_4696: OmpA/MotB domain protein [K02557]
PputW619_3736: anti-sigma-28 factor, FlgM [K02398]
PputW619_3737: FlgN family protein [K02399]
PputW619_0308: periplasmic binding protein from ABC-type transporter [K02424]
PputW619_4985: extracellular solute-binding protein family 3 [K02424]
PputW619_4815: RNA polymerase, sigma 70 subunit, RpoD [K03086]
PputW619_3698: sigma54 specific transcriptional regulator, Fis family [K10941]
PputW619_4263: RNA polymerase, sigma 54 subunit, RpoN [K03092]
PputW619_3696: two component, sigma54 specific, transcriptional regulator, Fis family [K10943]
PputW619_3667: RNA polymerase, sigma 28 subunit, FliA/WhiG [K02405]
